Propanoate metabolism - Bradyrhizobium japonicum USDA 6
KEGG pathway bju00640
Organism: Bradyrhizobium japonicum USDA 6 (Prokaryotes > Bacteria > Alphaproteobacteria > Bradyrhizobium)
The steps and any description are KEGG's general ones. This genome's genes are matched to them by orthology.
Only part of this genome's gene assignments is listed here.
Class: Metabolism > Carbohydrate metabolism

[Propanoyl-CoA metabolism, propanoyl-CoA => succinyl-CoA (module M00741, complete in this genome)]
1) Propanoyl-CoA => (S)-Methylmalonyl-CoA. ATP + Propanoyl-CoA + HCO3- <=> ADP + Orthophosphate + (S)-Methylmalonyl-CoA (R01859, EC 6.4.1.3). Catalysed by propionyl-CoA carboxylase alpha subunit: BJ6T_45140; propionyl-CoA carboxylase beta subunit: BJ6T_44330.
2) (S)-Methylmalonyl-CoA <=> (R)-Methylmalonyl-CoA. (R)-Methylmalonyl-CoA <=> (S)-Methylmalonyl-CoA (R02765, EC 5.1.99.1). Catalysed by methylmalonyl-CoA/ethylmalonyl-CoA epimerase: BJ6T_47870.
3) (R)-Methylmalonyl-CoA <=> Succinyl-CoA (R00833, EC 5.4.99.2). Catalysed by methylmalonyl-CoA mutase: BJ6T_67080, BJ6T_67110.

[Further reactions]
  Propenoyl-CoA <=> 3-Hydroxypropionyl-CoA. 3-Hydroxypropionyl-CoA <=> Propenoyl-CoA + H2O (R03045, EC 4.2.1.17). Catalysed by enoyl-CoA hydratase: BJ6T_67310; 3-hydroxyacyl-CoA dehydrogenase / enoyl-CoA hydratase / 3-hydroxybutyryl-CoA epimerase: BJ6T_74090, BJ6T_87130.
  3-Oxopropanoate => Acetyl-CoA. 3-Oxopropanoate + CoA + NAD+ <=> Acetyl-CoA + CO2 + NADH + H+ (R00705, EC 1.2.1.18, 1.2.1.27). Catalysed by malonate-semialdehyde dehydrogenase (acetylating) / methylmalonate-semialdehyde dehydrogenase: BJ6T_58820.
  3-Oxopropanoate => Acetyl-CoA. 3-Oxopropanoate + CoA + NADP+ <=> Acetyl-CoA + CO2 + NADPH + H+ (R00706, EC 1.2.1.18). Catalysed by malonate-semialdehyde dehydrogenase (acetylating) / methylmalonate-semialdehyde dehydrogenase: BJ6T_58820.
  (2S,3R)-3-Hydroxybutane-1,2,3-tricarboxylate <=> Succinate. (2S,3R)-3-Hydroxybutane-1,2,3-tricarboxylate <=> Pyruvate + Succinate (R00409, EC 4.1.3.30). Catalysed by isocitrate/methylisocitrate lyase: BJ6T_73810.
  Propanoyl-CoA <=> Propionyladenylate. Propionyladenylate + CoA <=> AMP + Propanoyl-CoA (R00926, EC 6.2.1.1, 6.2.1.17). Catalysed by acetyl-CoA synthetase: BJ6T_05440, BJ6T_19450, BJ6T_58780; propionyl-CoA synthetase: BJ6T_13610.
  Propionyladenylate <=> Propanoate. ATP + Propanoate <=> Diphosphate + Propionyladenylate (R01354, EC 6.2.1.1, 6.2.1.17). Catalysed by acetyl-CoA synthetase: BJ6T_05440, BJ6T_19450, BJ6T_58780; propionyl-CoA synthetase: BJ6T_13610.
  Propanoate <=> Propanoyl-CoA. ATP + Propanoate + CoA <=> ADP + Orthophosphate + Propanoyl-CoA (R00920, EC 6.2.1.13). Catalysed by acetate---CoA ligase (ADP-forming): BJ6T_12360.
  Propanoyl phosphate <=> Propanoyl-CoA. Propanoyl-CoA + Orthophosphate <=> Propanoyl phosphate + CoA (R00921, EC 2.3.1.8). Catalysed by phosphate acetyltransferase: BJ6T_51510.
  Enzyme N6-(dihydrolipoyl)lysine => Enzyme N6-(lipoyl)lysine. Enzyme N6-(dihydrolipoyl)lysine + NAD+ <=> Enzyme N6-(lipoyl)lysine + NADH + H+ (R07618, EC 1.8.1.4). Catalysed by dihydrolipoyl dehydrogenase: BJ6T_04180, BJ6T_49340.
  Propanoate <=> Propanoyl-CoA. Acetyl-CoA + Propanoate <=> Acetate + Propanoyl-CoA (R00928, EC 2.8.3.1). Catalysed by propionate CoA-transferase: BJ6T_24140.
  Propanoate <=> Propanoyl phosphate. ATP + Propanoate <=> ADP + Propanoyl phosphate (R01353, EC 2.7.2.1). Catalysed by acetate kinase: BJ6T_34000, BJ6T_51520, BJ6T_73080.
  Acetyl-CoA => Malonyl-CoA. ATP + Acetyl-CoA + HCO3- <=> ADP + Orthophosphate + Malonyl-CoA (R00742, EC 6.4.1.2). Catalysed by acetyl-CoA carboxylase, biotin carboxylase subunit: BJ6T_55200; acetyl-CoA carboxylase carboxyl transferase subunit alpha: BJ6T_02050; acetyl-CoA carboxylase carboxyl transferase subunit beta: BJ6T_07440; acetyl-CoA carboxylase biotin carboxyl carrier protein: BJ6T_55190.
  (S)-Methylmalonate semialdehyde => Propanoyl-CoA. (S)-Methylmalonate semialdehyde + CoA + NAD+ <=> Propanoyl-CoA + CO2 + NADH + H+ (R00935, EC 1.2.1.27). Catalysed by malonate-semialdehyde dehydrogenase (acetylating) / methylmalonate-semialdehyde dehydrogenase: BJ6T_58820.
  Succinate <=> Succinyl-CoA. ATP + Succinate + CoA <=> ADP + Orthophosphate + Succinyl-CoA (R00405, EC 6.2.1.5). Catalysed by succinyl-CoA synthetase alpha subunit: BJ6T_04220; succinyl-CoA synthetase beta subunit: BJ6T_04240.
  (S)-Lactate <=> Lactoyl-CoA. Lactoyl-CoA + Propanoate <=> (S)-Lactate + Propanoyl-CoA (R01449, EC 2.8.3.1). Catalysed by propionate CoA-transferase: BJ6T_24140.

[Modules complete in this genome]
  Propanoyl-CoA metabolism, propanoyl-CoA => succinyl-CoA (M00741)
